Terpenoid backbone biosynthesis in Desulfovibrio sp.
Subsystem of Desulfovibrio sp. 3_1_syn3 (cgj-tang/MAMBO_MCMC_run), a genome-scale metabolic model of Desulfovibrio sp.. It holds 3 reactions and 2 genes.
The model file names no subsystems; reactions are grouped by the subsystem or pathway that their identifiers have in BiGG, VMH, KEGG or MetaCyc, so a group may be only a fragment of its pathway.

- 1-hydroxy-2-methyl-2-(E)-butenyl 4-diphosphate + H+ + NADPH ⇌ Dimethylallyl diphosphate + H2O + NADP+ in the cytosol. 4-hydroxy-3-methylbut-2-enyl diphosphate reductase (NADP), reversible (EC 1.17.1.2), encoded by 0000000.0.peg.260.
- 1-deoxy-D-xylulose 5-phosphate + H+ + NADPH ⇌ 2-C-methyl-D-erythritol 4-phosphate + NADP+ in the cytosol. 1-deoxy-D-xylulose reductoisomerase, reversible (EC 1.1.1.267), encoded by 0000000.0.peg.187.
- 1-hydroxy-2-methyl-2-(E)-butenyl 4-diphosphate + H+ + NADPH → H2O + Isopentenyl diphosphate + NADP+ in the cytosol. isopentenyl-diphosphateNAD(P)+ oxidoreductase (EC 1.17.1.2), encoded by 0000000.0.peg.260.

Genes: 0000000.0.peg.260, 0000000.0.peg.187